One subsystem of Sc_iND750 (matthiaskoenig/cyfluxviz-toolbox), a genome-scale metabolic model of Saccharomyces cerevisiae S288C: 3 reactions and 2 genes.

1. D arabinose 1 dehydrogenase NAD, EC 1.1.1.117
   D Arabinose + Nicotinamide adenine dinucleotide → D Arabinono 1 4 lactone + H + Nicotinamide adenine dinucleotide reduced  (cytosol)
   Genes: ARA1

2. D arabinose 1 dehydrogenase NADP, EC 1.1.1.117
   D Arabinose + Nicotinamide adenine dinucleotide phosphate → D Arabinono 1 4 lactone + H + Nicotinamide adenine dinucleotide phosphate reduced  (cytosol)
   Genes: ARA1

3. arabinose reductase, EC 1.1.1.21
   L Arabinose + H + Nicotinamide adenine dinucleotide phosphate reduced → L Arabinitol + Nicotinamide adenine dinucleotide phosphate  (cytosol)
   Genes: GRE3

Subsystem: Arabinose Metabolism